Amino sugar and nucleotide sugar metabolism - Methanothermobacter sp. THM-2
KEGG pathway metj00520
Organism: Methanothermobacter sp. THM-2 (Prokaryotes > Archaea > Methanobacteriota > Methanothermobacter)
The steps and any description are KEGG's general ones. This genome's genes are matched to them by orthology.
Only part of this genome's gene assignments is listed here.
Class: Metabolism > Glycan biosynthesis and metabolism

UDP-GlcNAc biosynthesis, prokaryotes, Fru-6P => UDP-GlcNAc (module M00909, partly present):
Step 1: D-Fructose 6-phosphate => D-Glucosamine 6-phosphate. Reaction R00768.
Step 2: D-Glucosamine 6-phosphate <=> alpha-D-Glucosamine 1-phosphate. alpha-D-Glucosamine 1-phosphate <=> D-Glucosamine 6-phosphate (R02060, EC 5.4.2.10). Catalysed by phosphoglucosamine mutase: glmM (FZP68_05590).
Step 3: alpha-D-Glucosamine 1-phosphate => N-Acetyl-alpha-D-glucosamine 1-phosphate. Acetyl-CoA + alpha-D-Glucosamine 1-phosphate <=> CoA + N-Acetyl-alpha-D-glucosamine 1-phosphate (R05332, EC 2.3.1.157). Catalysed by UDP-N-acetylglucosamine diphosphorylase / glucose-1-phosphate thymidylyltransferase / UDP-N-acetylgalactosamine diphosphorylase / glucosamine-1-phosphate N-acetyltransferase / galactosamine-1-phosphate N-acetyltransferase: FZP68_05585.
Step 4: N-Acetyl-alpha-D-glucosamine 1-phosphate => UDP-N-acetyl-alpha-D-glucosamine. UTP + N-Acetyl-alpha-D-glucosamine 1-phosphate <=> Diphosphate + UDP-N-acetyl-alpha-D-glucosamine (R00416, EC 2.7.7.23). Catalysed by UDP-N-acetylglucosamine diphosphorylase / glucose-1-phosphate thymidylyltransferase / UDP-N-acetylgalactosamine diphosphorylase / glucosamine-1-phosphate N-acetyltransferase / galactosamine-1-phosphate N-acetyltransferase: FZP68_05585.

GDP-Man biosynthesis, Man => GDP-Man (module M01015, partly present):
Step 1: D-Mannose => D-Mannose 6-phosphate. Reaction R01326.
Step 2: D-Mannose 6-phosphate <=> D-Mannose 1-phosphate (R01818, EC 5.4.2.8). Catalysed by phosphomannomutase / phosphoglucomutase: glmM (FZP68_05560).
Step 3: D-Mannose 1-phosphate <=> GDP-mannose. GTP + D-Mannose 1-phosphate <=> Diphosphate + GDP-mannose (R00885, EC 2.7.7.13). Catalysed by mannose-1-phosphate guanylyltransferase: FZP68_06395.

Further reactions:
* alpha-D-Galactosamine 1-phosphate => N-Acetyl-alpha-D-galactosamine 1-phosphate. Acetyl-CoA + alpha-D-Galactosamine 1-phosphate <=> CoA + N-Acetyl-alpha-D-galactosamine 1-phosphate (R12242, EC 2.3.1.276). Catalysed by UDP-N-acetylglucosamine diphosphorylase / glucose-1-phosphate thymidylyltransferase / UDP-N-acetylgalactosamine diphosphorylase / glucosamine-1-phosphate N-acetyltransferase / galactosamine-1-phosphate N-acetyltransferase: FZP68_05585.
* N-Acetyl-alpha-D-galactosamine 1-phosphate <=> UDP-N-acetyl-D-galactosamine. UTP + N-Acetyl-alpha-D-galactosamine 1-phosphate <=> Diphosphate + UDP-N-acetyl-D-galactosamine (R10183, EC 2.7.7.83). Catalysed by UDP-N-acetylglucosamine diphosphorylase / glucose-1-phosphate thymidylyltransferase / UDP-N-acetylgalactosamine diphosphorylase / glucosamine-1-phosphate N-acetyltransferase / galactosamine-1-phosphate N-acetyltransferase: FZP68_05585.
* alpha-D-Glucose 6-phosphate <=> D-Glucose 1-phosphate. D-Glucose 1-phosphate <=> alpha-D-Glucose 6-phosphate (R00959, EC 5.4.2.2). Catalysed by phosphomannomutase / phosphoglucomutase: glmM.
* UDP-glucose <=> UDP-alpha-D-galactose (R00291, EC 5.1.3.2). Catalysed by UDP-glucose 4-epimerase: galE (FZP68_05220), FZP68_08715.
* UDP-N-acetyl-alpha-D-glucosamine <=> UDP-N-acetyl-D-mannosamine (R00420, EC 5.1.3.14). Catalysed by UDP-N-acetylglucosamine 2-epimerase (non-hydrolysing): FZP68_00440.
* D-Glucose 1-phosphate => dTDP-glucose. dTTP + D-Glucose 1-phosphate <=> Diphosphate + dTDP-glucose (R02328, EC 2.7.7.24). Catalysed by glucose-1-phosphate thymidylyltransferase: rfbA (FZP68_06530); UDP-N-acetylglucosamine diphosphorylase / glucose-1-phosphate thymidylyltransferase / UDP-N-acetylgalactosamine diphosphorylase / glucosamine-1-phosphate N-acetyltransferase / galactosamine-1-phosphate N-acetyltransferase: FZP68_05585.
